# Porphyrin metabolism - Rickettsia prowazekii BuV67-CWPP
KEGG pathway rpo00860
Organism: Rickettsia prowazekii BuV67-CWPP (Prokaryotes > Bacteria > Alphaproteobacteria > Rickettsia)
Genes are placed on KEGG's reference pathway by orthology. The organism may not use every step.
Class: Metabolism > Metabolism of cofactors and vitamins

Porphyrins are a group of chemical compounds with the backbone ring structure consisting of four linked pyrrole units. Metal complexes of porphyrins, as well as those of corrinoids with the one-carbon shorter ring structure, play important biological roles. They include iron-containing heme, magnesium-containing chlorophyll, nickel-containing coenzyme F430 and cobalt-containing cobamide (such as vitamin B12 coenzyme) as shown in this map.

## Heme biosynthesis, plants and bacteria, glutamate => heme (module M00121, partly present)
(1) L-Glutamate => L-Glutamyl-tRNA(Glu). tRNA(Glu) + L-Glutamate + ATP <=> L-Glutamyl-tRNA(Glu) + Diphosphate + AMP (R05578, EC 6.1.1.17). Catalysed by glutamyl-tRNA synthetase: MA1_01580, gltX (MA1_02990).
(2) L-Glutamyl-tRNA(Glu) => (S)-4-Amino-5-oxopentanoate. Reaction R04109. No gene is listed for this step.
(3) (S)-4-Amino-5-oxopentanoate => 5-Aminolevulinate. Reaction R02272. No gene is listed for this step.
(4) 5-Aminolevulinate => Porphobilinogen. 2 5-Aminolevulinate <=> Porphobilinogen + 2 H2O (R00036, EC 4.2.1.24). Catalysed by porphobilinogen synthase: MA1_02585.
(5) Porphobilinogen => Hydroxymethylbilane. 4 Porphobilinogen + H2O <=> Hydroxymethylbilane + 4 Ammonia (R00084, EC 2.5.1.61). Catalysed by hydroxymethylbilane synthase: hemC (MA1_02265).
(6) Hydroxymethylbilane => Uroporphyrinogen III. Reaction R03165. No gene is listed for this step.
(7) Uroporphyrinogen III => Coproporphyrinogen III. Uroporphyrinogen III <=> Coproporphyrinogen III + 4 CO2 (R03197, EC 4.1.1.37). Catalysed by uroporphyrinogen decarboxylase: hemE (MA1_04280).
(8) Coproporphyrinogen III => Protoporphyrinogen IX. Coproporphyrinogen III + Oxygen <=> Protoporphyrinogen IX + 2 CO2 + 2 H2O (R03220, EC 1.3.3.3). Catalysed by coproporphyrinogen III oxidase: MA1_04265.
(9) Protoporphyrinogen IX => Protoporphyrin. Protoporphyrinogen IX + 3 Acceptor <=> Protoporphyrin + 3 Reduced acceptor (R12605, EC 1.3.99.-). Catalysed by protoporphyrinogen IX oxidase: MA1_04270.
(10) Protoporphyrin => Heme. Protoporphyrin + Fe2+ <=> Heme + 2 H+ (R00310, EC 4.98.1.1). Catalysed by protoporphyrin/coproporphyrin ferrochelatase: hemH (MA1_04275).

## Further reactions
Coproporphyrin III => Fe-coproporphyrin III. Fe-coproporphyrin III + 2 H+ <=> Coproporphyrin III + Fe2+ (R11329, EC 4.99.1.9). Catalysed by protoporphyrin/coproporphyrin ferrochelatase: hemH.
Glycine => 5-Aminolevulinate. Succinyl-CoA + Glycine <=> 5-Aminolevulinate + CoA + CO2 (R00830, EC 2.3.1.37). Catalysed by 5-aminolevulinate synthase: MA1_04065.
Uroporphyrinogen I => Coproporphyrinogen I. Uroporphyrinogen I <=> Coproporphyrinogen I + 4 CO2 (R04972, EC 4.1.1.37). Catalysed by uroporphyrinogen decarboxylase: hemE.
Heme => Heme O. Heme + H2O + trans,trans-Farnesyl diphosphate <=> Heme O + Diphosphate (R07411, EC 2.5.1.141). Catalysed by heme o synthase: MA1_01680.
Heme O => Heme A. Heme O + H2O + 2 Acceptor <=> Heme A + 2 Reduced acceptor (R07412, EC 1.17.99.9). Catalysed by heme a synthase: MA1_01245.
